KBase model GCF_900086555.1: Peptidoglycan biosynthesis
Organism: Neisseria weaveri
7 reactions and 4 genes.
The model file names no subsystems; reactions are grouped by the subsystem or pathway that their identifiers have in BiGG, VMH, KEGG or MetaCyc, so a group may be only a fragment of its pathway.

1. Undecaprenyl-diphosphate phosphohydrolase, EC 3.6.1.27
   H2O + Bactoprenyl diphosphate -> Phosphate + 2 H+ + Undecaprenylphosphate  (cytosol)
   Genes: A8Q77_RS00875

2. UDPMurAc(oyl-L-Ala-D-gamma-Glu-L-Lys-D-Ala-D-Ala):undecaprenyl-phosphate phospho-N-acetylmuramoyl-pentapeptide-transferase, EC 2.7.8.13
   Undecaprenylphosphate + UDPMurAc(oyl-L-Ala-D-gamma-Glu-L-Lys-D-Ala-D-Ala) <-> UMP + MurAc(oyl-L-Ala-D-gamma-Glu-L-Lys-D-Ala-D-Ala)-diphospho- undecaprenol  (cytosol)
   Genes: A8Q77_RS07940

3. UDP-N-acetylmuramoyl-L-alanyl-gamma-D-glutamyl-meso-2,6-diaminopimeloyl-D-alanyl-D-alanine:undecaprenyl-phosphate phospho-N-acetylmuramoyl-pentapeptide-transferase, EC 2.7.8.13
   Undecaprenylphosphate + UDP-N-acetylmuramoyl-L-alanyl-D-glutamyl-6-carboxy-L-lysyl-D-alanyl- D-alanine <-> UMP + Undecaprenyl-diphospho-N-acetylmuramoyl-L-alanyl-D-glutamyl-meso-2-6-diaminopimeloyl-D-alanyl-D-alanine  (cytosol)
   Genes: A8Q77_RS07940

4. UDP-N-acetyl-D-glucosamine:undecaprenyl-diphospho-N-acetylmuramoyl-L-alanyl-gamma-D-glutamyl-meso-2,6-diaminopimeloyl-D-alanyl-D-alanine 4-beta-N-acetylglucosaminlytransferase, EC 2.4.1.227
   UDP-N-acetylglucosamine + Undecaprenyl-diphospho-N-acetylmuramoyl-L-alanyl-D-glutamyl-meso-2-6-diaminopimeloyl-D-alanyl-D-alanine <-> UDP + Undecaprenyl-diphospho-N-acetylmuramoyl--N-acetylglucosamine-L-ala-D-glu-meso-2-6-diaminopimeloyl-D-ala-D-ala  (cytosol)
   Genes: A8Q77_RS07920

5. Undecaprenyl-diphospho-N-acetylmuramoyl-(N-acetylglucosamine)-, EC 6.3.1.2
   ATP + NH3 + Undecaprenyl-diphospho-N-acetylmuramoyl--N-acetylglucosamine-L-ala-D-glu-meso-2-6-diaminopimeloyl-D-ala-D-ala -> ADP + Phosphate + H+ + Undecaprenyl-diphospho-N-acetylmuramoyl-(N-acetylglucosamine)-L-alanyl-D-glutaminyl-meso-2,6-diaminopimeloyl-D-alanyl-D-alanine  (cytosol)
   Genes: A8Q77_RS09930

6. UDP-N-acetyl-D-glucosamine:N-acetyl-alpha-D-muramyl(oyl-L-Ala-gamma-D-Glu-L-Lys-D-Ala-D-Ala)-diphosphoundecaprenol 4-beta-N-acetylglucosaminlytransferase, EC 2.4.1.227
   UDP-N-acetylglucosamine + MurAc(oyl-L-Ala-D-gamma-Glu-L-Lys-D-Ala-D-Ala)-diphospho- undecaprenol <-> UDP + Undecaprenyl-diphospho-N-acetylmuramoyl-(N-acetylglucosamine)-L-alanyl-gamma-D-glutamyl-L-lysyl-D-alanyl-D-alanine  (cytosol)
   Genes: A8Q77_RS07920

7. Undecaprenyl-diphospho-N-acetylmuramoyl-(N-acetylglucosamine)-L-alanyl-gamma-D-glutamyl-L-lysyl-D-alanyl-D-alanine:ammonia ligase (ADP-forming), EC 6.3.5.-
   ATP + NH3 + Undecaprenyl-diphospho-N-acetylmuramoyl-(N-acetylglucosamine)-L-alanyl-gamma-D-glutamyl-L-lysyl-D-alanyl-D-alanine -> ADP + Phosphate + H+ + Undecaprenyl-diphospho-N-acetylmuramoyl-(N-acetylglucosamine)-L-alanyl-D-isoglutaminyl-L-lysyl-D-alanyl-D-alanine  (cytosol)
   Genes: A8Q77_RS09930

Genes: A8Q77_RS07920, A8Q77_RS07940, A8Q77_RS09930, A8Q77_RS00875